Starch and sucrose metabolism in Streptococcus pyogenes SSI-1
Subsystem of 193567.3 (emmamglass/PATHGENN), a genome-scale metabolic model of Streptococcus pyogenes SSI-1. It holds 12 reactions and 15 genes.
The model file names no subsystems; reactions are grouped by the subsystem or pathway that their identifiers have in BiGG, VMH, KEGG or MetaCyc, so a group may be only a fragment of its pathway.
Gene identifiers with a prefix, such as noa:BKM31_32915, appear to be sequence matches in KEGG and can belong to other species.

1. D-Glucoside glucohydrolase, EC 3.2.1.21
   D-Glucoside + H2O <=> D-Glucose + ROH  (cytosol)
   Genes: noa:BKM31_32915 or spg:SpyM3_1293

2. Cellobiose Glucohydrolase, EC 3.2.1.21
   CELB + H2O <=> 2 beta-D-Glucose  (cytosol)
   Genes: noa:BKM31_32915 or spg:SpyM3_1293

3. Isomaltose 6-alpha-D-glucanohydrolase, EC 3.2.1.10
   Brachiose + H2O <=> beta-D-Glucose + ALPHA-D-GLUCOSE  (cytosol)
   Genes: tur:AT726_07565

4. R06088, EC 3.2.1.20, 3.2.1.26, 3.2.1.48
   Sucrose + H2O <=> FRUCTOSE + ALPHA-D-GLUCOSE  (cytosol)
   Genes: spg:SpyM3_1570 or kpj:N559_3834

5. Alpha,Alpha-Trehalose-6-Phosphate Phosphoglucohydrolase, EC 3.2.1.122
   Trehalose 6-phosphate + H2O <=> ALPHA-D-GLUCOSE + 6-O-phosphonato-alpha-D-glucopyranose  (cytosol)
   Genes: spg:SpyM3_1785

6. Hexokinase, EC 2.7.1.1, 2.7.1.4
   ATP + FRUCTOSE <=> ADP + H+ + 6-O-phosphonato-beta-D-fructofuranose  (cytosol)
   Genes: spg:SpyM3_1567

7. 1,4-alpha-D-Glucan:orthophosphate alpha-D-glucosyltransferase, EC 2.4.1.1
   Glucose-1-phosphate + Amylose <=> Starch + Phosphate  (cytosol)
   Genes: spg:SpyM3_0981 or spg:SpyM3_0980 or axl:AXY_17360

8. R06212, EC 2.7.1.69
   Sucrose + Protein N-pros-phosphohistidine <=> 6-Phosphosucrose + Protein histidine  (cytosol)
   Genes: spg:SpyM3_1569 or cac:CA_C0423

9. Beta-Fructofuranosidase, EC 3.2.1.26
   6-Phosphosucrose + H2O <=> D-Fructose + D-glucose-6-phosphate  (cytosol)
   Genes: spg:SpyM3_1570 or kpj:N559_3834

10. Protein-N(pai)-phosphohistidine:sugar N(pai)-phosphotransferase, EC 2.7.1.69
   Maltose + Protein N-pros-phosphohistidine <=> maltose-6-phosphate + Protein histidine  (cytosol)
   Genes: spg:SpyM3_1708

11. rxn11965, EC 2.7.1.69
   TRHL + Protein N-pros-phosphohistidine <=> Trehalose 6-phosphate + Protein histidine  (cytosol)
   Genes: spg:SpyM3_1786

12. beta-D-Glucose 1-phosphate 1,6-phosphomutase, EC 5.4.2.6
   beta-D-Glucose 1-phosphate <=> beta-D-Glucose 6-phosphate  (cytosol)
   Genes: spat:A0O21_02840

Genes: noa:BKM31_32915, spg:SpyM3_1293, spg:SpyM3_0981, spg:SpyM3_0980, axl:AXY_17360, spg:SpyM3_1570, kpj:N559_3834, spg:SpyM3_1785, spg:SpyM3_1567, spg:SpyM3_1569, cac:CA_C0423, spat:A0O21_02840, tur:AT726_07565, spg:SpyM3_1708, spg:SpyM3_1786